One subsystem of Model Exported from COBRA Toolbox (emilpaulitz/PCM), a genome-scale metabolic model of an organism or community that the file does not name: 8 reactions and 2 genes.

1. ATP:pyridoxal 5'-phosphotransferase, EC 2.7.1.35
   Adenosine 5-triphosphate + H+, proton + Pyridoxal + 0.44695 prot_standard → Adenosine 5-diphosphate + Pyridoxal phosphate  (chloroplast)
   Note: Imported from aragem model, gpr from Uniprot

2. pyridoxamine-5'-phosphate:oxygen oxidoreductase (deaminating), EC 1.4.3.5
   H2O, water + O2, oxygen + H+, proton + Pyridoxamine phosphate + 0.499798 prot_Q9LTX3 → Pyridoxal phosphate + Hydrogen peroxide + Ammonia  (chloroplast)
   Genes: At5g49970
   Note: Imported from aragem model, gpr from Uniprot

3. pyridoxine 5'-phosphate:oxygen oxidoreductase, EC 1.4.3.5
   O2, oxygen + Pyridoxine phosphate + 0.499798 prot_Q9LTX3 → Pyridoxal phosphate + Hydrogen peroxide  (chloroplast)
   Genes: At5g49970
   Note: Imported from aragem model, gpr from Uniprot

4. pyridoxine:NADP+ 4-oxidoreductase, EC 1.1.1.65
   NADP+ + Pyridoxine + 3.7271 prot_Q56Y42 → NADPH + H+, proton + Pyridoxal  (chloroplast)
   Genes: At5g53580
   Note: Imported from aragem model, gpr from Uniprot

5. pyridoxine:NADP+ 4-oxidoreductase (reversible), EC 1.1.1.65
   NADPH + H+, proton + Pyridoxal + 0.756709 prot_Q56Y42 → NADP+ + Pyridoxine  (chloroplast)
   Genes: At5g53580
   Note: Imported from aragem model, gpr from Uniprot

6. ATP:pyridoxine 5'-phosphotransferase, EC 2.7.1.35
   Adenosine 5-triphosphate + H+, proton + Pyridoxine + 0.44695 prot_standard → Adenosine 5-diphosphate + Pyridoxine phosphate  (chloroplast)
   Note: Imported from aragem model, gpr from Uniprot

7. pyridoxine-5'-phosphate phosphohydrolase, EC 3.1.3.74
   H2O, water + Pyridoxine phosphate + 0.44695 prot_standard → Orthophosphate + 2 H+, proton + Pyridoxine  (chloroplast)
   Note: Imported from aragem model, gpr from Uniprot

8. ATP:pyridoxal 5'-phosphotransferase, EC 2.7.1.35
   Adenosine 5-triphosphate + H+, proton + Pyridoxamine + 0.44695 prot_standard → Adenosine 5-diphosphate + Pyridoxamine phosphate  (chloroplast)
   Note: Imported from aragem model, gpr from Uniprot

Genes: At5g49970, At5g53580

Subsystem: MetaCyc:pyridoxal 5'-phosphate salvage II (plants)